C5-Branched dibasic acid metabolism in Bacteroides ovatus (metagenomic species pangenome msp_0007)
Subsystem of Gut microbiome atlas model msp_0007, a genome-scale metabolic model of Bacteroides ovatus (metagenomic species pangenome msp_0007). It holds 3 reactions.
The model file names no subsystems; reactions are grouped by the subsystem or pathway that their identifiers have in BiGG, VMH, KEGG or MetaCyc, so a group may be only a fragment of its pathway.

1. Itaconate:CoA ligase (ADP-forming) (rxn01731), EC 6.2.1.5
   ATP + CoA + Itaconate ⇌ ADP + Phosphate + Itaconyl-CoA  (cytosol)

2. Succinyl-CoA:citramalate CoA-transferase (rxn01734), EC 2.8.3.7
   Succinyl-CoA + Itaconate ⇌ Succinate + Itaconyl-CoA  (cytosol)

3. L-threo-3-Methylaspartate ammonia-lyase (rxn02625), EC 4.3.1.2
   L-threo-3-Methylaspartate ⇌ NH3 + Mesaconate  (cytosol)